Nicotinate and nicotinamide metabolism in Gardnerella vaginalis
Subsystem of 2702.502 (emmamglass/bacterialvaginosis_interactions), a genome-scale metabolic model of Gardnerella vaginalis. It holds 7 reactions and 8 genes.
The model file names no subsystems; reactions are grouped by the subsystem or pathway that their identifiers have in BiGG, VMH, KEGG or MetaCyc, so a group may be only a fragment of its pathway.
Gene identifiers with a prefix, such as gvh:HMPREF9231_0670, appear to be sequence matches in KEGG and can belong to other species.

1. N-ribosylnicotinamide ribohydrolase, EC 3.2.2.-, 3.2.2.1
   N-Ribosylnicotinamide + H2O → Nicotinamide + beta-D-Ribofuranose + H+  (cytosol)
   Genes: gvh:HMPREF9231_0670 or gva:HMPREF0424_0577

2. Nicotinamidase, EC 3.5.1.19, 3.5.1.4
   H2O + Nicotinamide ⇌ Niacin + NH3  (cytosol)
   Genes: svi:Svir_29250

3. Rxnbwi-19.X, EC 2.7.1.23
   ATP + NAD ⇌ NADP + ADP + H+  (cytosol)
   Genes: gvg:HMPREF0421_20594

4. Atp:Nicotinamide-Nucleotide Adenylyltransferase, Nucleus, EC 2.7.7.1, 2.7.7.18
   Nicotinamide ribonucleotide + ATP ⇌ NAD + PPi  (cytosol)
   Genes: gva:HMPREF0424_1016 or mul:MUL_3692

5. Nicotinamide-D-ribonucleotide amidohydrolase, EC 3.5.1.42
   H2O + Nicotinamide ribonucleotide ⇌ NH3 + Nicotinate ribonucleotide  (cytosol)
   Genes: gva:HMPREF0424_1022

6. Atp:Nicotinamide-Nucleotide Adenylyltransferase, Nucleus, EC 2.7.7.1, 2.7.7.18
   Nicotinate ribonucleotide + ATP → PPi + Deamido-NAD  (cytosol)
   Genes: gva:HMPREF0424_1016 or mul:MUL_3692

7. Nad(+) Synthase (Glutamine-Hydrolysing), EC 6.3.5.1
   Deamido-NAD + H2O + ATP + L-Glutamine → NAD + PPi + AMP + L-Glutamate + 2 H+  (cytosol)
   Genes: gva:HMPREF0424_0887

Genes: gvh:HMPREF9231_0670, gva:HMPREF0424_0577, gva:HMPREF0424_0887, gvg:HMPREF0421_20594, gva:HMPREF0424_1016, mul:MUL_3692, svi:Svir_29250, gva:HMPREF0424_1022